blankName (saracardoso/Metabolic_Models): Chondroitin / heparan sulfate biosynthesis
Organism: Homo sapiens
45 reactions and 44 genes.

1. MAR07200, EC 2.4.2.26
   [protein]-L-serine + UDP-xylose → H+ + UDP + Xyl-L-Ser-[protein]  (endoplasmic reticulum)
   Genes: XYLT2 or XYLT1

2. MAR07202, EC 2.4.1.133
   UDP-galactose + Xyl-L-Ser-[protein] → Gal-Xyl-L-Ser-[protein] + H+ + UDP  (Golgi apparatus)
   Genes: B4GALT7

3. MAR07203, EC 2.4.1.134
   Gal-Xyl-L-Ser-[protein] + UDP-galactose → Gal2-Xyl-L-Ser-[protein] + H+ + UDP  (Golgi apparatus)
   Genes: B3GALT6

4. MAR07205, EC 2.4.1.135
   Gal2-Xyl-L-Ser-[protein] + UDP-glucuronate → 3-beta-D-glucuronosyl-3-beta-D-galactosyl-4-beta-D-galactosyl-O-beta-D-xylosylprotein + H+ + UDP  (Golgi apparatus)
   Genes: B3GAT1 or B3GAT2 or B3GAT3

5. MAR07206, EC 2.4.1.174
   3-beta-D-glucuronosyl-3-beta-D-galactosyl-4-beta-D-galactosyl-O-beta-D-xylosylprotein + UDP-N-acetyl-D-galactosamine → chondroitin sulfate precursor (GalNAc-GlcA-(Gal)2-Xyl-L-Ser (protein)) + H+ + UDP  (Golgi apparatus)
   Genes: CSGALNACT1 or CSGALNACT2

6. MAR07491, EC 2.8.2.5, 2.8.2.35
   chondroitin sulfate precursor (GalNAc-GlcA-(Gal)2-Xyl-L-Ser (protein)) + 2 PAPS → chondroitin sulfate A (GalNAc4S-GlcA), B (IdoA2S-GalNAc4S), and E (GalNAc4,6diS-GlcA), precursor 1 + 2 H+ + 2 PAP  (Golgi apparatus)
   Genes: CHST12 or CHST14 or CHST11 or CHST13

7. MAR07492, EC 2.8.2.17
   chondroitin sulfate A (GalNAc4S-GlcA), B (IdoA2S-GalNAc4S), and E (GalNAc4,6diS-GlcA), precursor 1 + 2 PAPS → chondroitin sulfate E (GalNAc4,6diS-GlcA), precursor 2 + 2 H+ + 2 PAP  (Golgi apparatus)
   Genes: CHST7

8. MAR07493, EC 2.4.1.175, 2.4.1.226
   chondroitin sulfate E (GalNAc4,6diS-GlcA), precursor 2 + UDP-glucuronate → chondroitin sulfate E (GalNAc4,6diS-GlcA), precursor 3 + H+ + UDP  (Golgi apparatus)
   Genes: CHPF2 or CHPF or CHSY1 or CHSY3

9. MAR07494, EC 2.4.1.226
   chondroitin sulfate E (GalNAc4,6diS-GlcA), precursor 3 + UDP-N-acetylglucosamine → chondroitin sulfate E (GalNAc4,6diS-GlcA), precursor 4 + H+ + UDP  (Golgi apparatus)
   Genes: CHPF or CHSY1 or CSGALNACT1 or CSGALNACT2 or CHSY3

10. MAR07551
   chondroitin sulfate E (GalNAc4,6diS-GlcA), precursor 4 + PAPS → chondroitin sulfate E (GalNAc4,6diS-GlcA), precursor 5a + H+ + PAP  (Golgi apparatus)
   Genes: CHST12 or CHST14 or CHST11 or CHST13

11. MAR07553, EC 2.8.2.17
   chondroitin sulfate E (GalNAc4,6diS-GlcA), precursor 5a + PAPS → chondroitin sulfate E (GalNAc4,6diS-GlcA) proteoglycan + H+ + PAP  (Golgi apparatus)
   Genes: CHST7

12. MAR07552, EC 2.8.2.17, 2.8.2.33
   chondroitin sulfate E (GalNAc4,6diS-GlcA), precursor 4 + PAPS → chondroitin sulfate E (GalNAc4,6diS-GlcA), precursor 5b + H+ + PAP  (Golgi apparatus)
   Genes: CHST3 or CHST7 or CHST15 Closed in the default model.

13. MAR07554
   chondroitin sulfate E (GalNAc4,6diS-GlcA), precursor 5b + PAPS → chondroitin sulfate E (GalNAc4,6diS-GlcA) proteoglycan + H+ + PAP  (Golgi apparatus)
   Evidence: PMID 10956661 Closed in the default model.

14. MAR07495, EC 2.4.1.175, 2.4.1.226
   chondroitin sulfate A (GalNAc4S-GlcA), B (IdoA2S-GalNAc4S), and E (GalNAc4,6diS-GlcA), precursor 1 + UDP-glucuronate → chondroitin sulfate A (GalNAc4S-GlcA) and B (IdoA2S-GalNAc4S), precursor 2 + H+ + UDP  (Golgi apparatus)
   Genes: CHPF2 or CHPF or CHSY1 or CHSY3 Closed in the default model.

15. MAR07496, EC 2.4.1.226
   chondroitin sulfate A (GalNAc4S-GlcA) and B (IdoA2S-GalNAc4S), precursor 2 + UDP-N-acetylglucosamine → chondroitin sulfate A (GalNAc4S-GlcA) and B (IdoA2S-GalNAc4S), precursor 3 + H+ + UDP  (Golgi apparatus)
   Genes: CHPF or CHSY1 or CSGALNACT1 or CSGALNACT2 or CHSY3 Closed in the default model.

16. MAR07497
   chondroitin sulfate A (GalNAc4S-GlcA) and B (IdoA2S-GalNAc4S), precursor 3 → chondroitin sulfate B (IdoA2S-GalNAc4S), precursor 4  (Golgi apparatus) Closed in the default model.

17. MAR07509, EC 2.8.2.5, 2.8.2.35
   chondroitin sulfate B (IdoA2S-GalNAc4S), precursor 4 + PAPS → chondroitin sulfate B (IdoA2S-GalNAc4s), precursor 5 + H+ + PAP  (Golgi apparatus)
   Genes: CHST12 or CHST14 or CHST11 or CHST13 Closed in the default model.

18. MAR07510, EC 5.1.3.19, 2.8.2.-
   chondroitin sulfate B (IdoA2S-GalNAc4s), precursor 5 + PAPS → chondroitin sulfate B - dermatan sulfate (IdoA2S-GalNAc4S) proteoglycan + H+ + PAP  (Golgi apparatus)
   Genes: DSE or UST Closed in the default model.

19. MAR07498
   chondroitin sulfate A (GalNAc4S-GlcA) and B (IdoA2S-GalNAc4S), precursor 3 + PAPS → chondroitin sulfate A (GalNAc4S-GlcA) proteoglycan + H+ + PAP  (Golgi apparatus)
   Genes: CHST12 or CHST14 or CHST11 or CHST13 Closed in the default model.

20. MAR07519, EC 2.8.2.17, 2.8.2.33
   chondroitin sulfate precursor (GalNAc-GlcA-(Gal)2-Xyl-L-Ser (protein)) + 2 PAPS → chondroitin sulfate C (GalNAc6S-GlcA) and D (GlcNAc6S-GlcA2S), precursor 1 + 2 H+ + 2 PAP  (Golgi apparatus)
   Genes: CHST3 or CHST7 or CHST15

21. MAR07490
   chondroitin sulfate C (GalNAc6S-GlcA) and D (GlcNAc6S-GlcA2S), precursor 1 + 2 PAPS → chondroitin sulfate E (GalNAc4,6diS-GlcA), precursor 2 + 2 H+ + 2 PAP  (Golgi apparatus) Closed in the default model.

22. MAR07520, EC 2.4.1.175, 2.4.1.226
   chondroitin sulfate C (GalNAc6S-GlcA) and D (GlcNAc6S-GlcA2S), precursor 1 + UDP-glucuronate → chondroitin sulfate C (GalNAc6S-GlcA), precursor 2 + H+ + UDP  (Golgi apparatus)
   Genes: CHPF2 or CHPF or CHSY1 or CHSY3 Closed in the default model.

23. MAR07521, EC 2.4.1.226
   chondroitin sulfate C (GalNAc6S-GlcA), precursor 2 + UDP-N-acetylglucosamine → chondroitin sulfate C (GalNAc6S-GlcA), precursor 3 + H+ + UDP  (Golgi apparatus)
   Genes: CHPF or CHSY1 or CSGALNACT1 or CSGALNACT2 or CHSY3 Closed in the default model.

24. MAR07522, EC 2.8.2.17, 2.8.2.33
   chondroitin sulfate C (GalNAc6S-GlcA), precursor 3 + PAPS → chondroitin sulfate C (GalNAc6S-GlcA) proteoglycan + H+ + PAP  (Golgi apparatus)
   Genes: CHST3 or CHST7 or CHST15 Closed in the default model.

25. MAR07534, EC 2.8.2.-
   chondroitin sulfate C (GalNAc6S-GlcA) and D (GlcNAc6S-GlcA2S), precursor 1 + PAPS → chondroitin sulfate D (GlcNAc6S-GlcA2S) precursor 2 + H+ + PAP  (Golgi apparatus)
   Genes: UST

26. MAR07535, EC 2.4.1.175, 2.4.1.226
   chondroitin sulfate D (GlcNAc6S-GlcA2S) precursor 2 + UDP-glucuronate → chondroitin sulfate D (GlcNAc6S-GlcA2S), precursor 3 + H+ + UDP  (Golgi apparatus)
   Genes: CHPF2 or CHPF or CHSY1 or CHSY3

27. MAR07536, EC 2.4.1.226
   chondroitin sulfate D (GlcNAc6S-GlcA2S), precursor 3 + UDP-N-acetylglucosamine → chondroitin sulfate D (GlcNAc6S-GlcA2S), precursor 4 + H+ + UDP  (Golgi apparatus)
   Genes: CHPF or CHSY1 or CSGALNACT1 or CSGALNACT2 or CHSY3

28. MAR07537, EC 2.8.2.17, 2.8.2.33
   chondroitin sulfate D (GlcNAc6S-GlcA2S), precursor 4 + PAPS → chondroitin sulfate D (GlcNAc6S-GlcA2S), precursor 5 + H+ + PAP  (Golgi apparatus)
   Genes: CHST3 or CHST7 or CHST15

29. MAR07538, EC 2.8.2.-
   chondroitin sulfate D (GlcNAc6S-GlcA2S), precursor 5 + PAPS → chondroitin sulfate D (GlcNAc6S-GlcA2S) proteoglycan + H+ + PAP  (Golgi apparatus)
   Genes: UST

30. MAR07207, EC 2.4.1.223
   3-beta-D-glucuronosyl-3-beta-D-galactosyl-4-beta-D-galactosyl-O-beta-D-xylosylprotein + UDP-N-acetylglucosamine → H+ + heparan sulfate, precursor 1 + UDP  (Golgi apparatus)
   Genes: EXTL3 or EXTL2

31. MAR07208, EC 2.4.1.224, 2.4.1.225
   heparan sulfate, precursor 1 + UDP-glucuronate → H+ + heparan sulfate, precursor 2 + UDP  (Golgi apparatus)
   Genes: EXT2 and EXT1

32. MAR07209, EC 2.4.1.223, 2.4.1.224, 2.4.1.225
   heparan sulfate, precursor 2 + UDP-N-acetylglucosamine → H+ + heparan sulfate, precursor 3 + UDP  (Golgi apparatus)
   Genes: (EXT2 and EXT1) or EXTL3 or EXTL1

33. MAR07210, EC 2.4.1.224, 2.4.1.225
   heparan sulfate, precursor 3 + UDP-glucuronate → H+ + heparan sulfate, precursor 4 + UDP  (Golgi apparatus)
   Genes: EXT2 and EXT1

34. MAR07211, EC 2.4.1.223, 2.4.1.224, 2.4.1.225
   heparan sulfate, precursor 4 + UDP-N-acetylglucosamine → H+ + heparan sulfate, precursor 5 + UDP  (Golgi apparatus)
   Genes: (EXT2 and EXT1) or EXTL3 or EXTL1

35. MAR07212, EC 2.4.1.224, 2.4.1.225
   heparan sulfate, precursor 5 + UDP-glucuronate → H+ + heparan sulfate, precursor 6 + UDP  (Golgi apparatus)
   Genes: EXT2 and EXT1

36. MAR07213, EC 2.4.1.223, 2.4.1.224, 2.4.1.225
   heparan sulfate, precursor 6 + UDP-N-acetylglucosamine → H+ + heparan sulfate, precursor 7 + UDP  (Golgi apparatus)
   Genes: (EXT2 and EXT1) or EXTL3 or EXTL1

37. MAR07214, EC 2.4.1.224, 2.4.1.225
   heparan sulfate, precursor 7 + UDP-glucuronate → H+ + heparan sulfate, precursor 8 + UDP  (Golgi apparatus)
   Genes: EXT2 and EXT1

38. MAR07215, EC 2.4.1.223, 2.4.1.224, 2.4.1.225
   heparan sulfate, precursor 8 + UDP-N-acetylglucosamine → H+ + heparan sulfate, precursor 9 + UDP  (Golgi apparatus)
   Genes: (EXT2 and EXT1) or EXTL3 or EXTL1

39. MAR07216, EC 2.8.2.8
   4 H2O + heparan sulfate, precursor 9 + 4 PAPS → 4 acetate + 4 H+ + heparan sulfate, precursor 10 + 4 PAP  (Golgi apparatus)
   Genes: NDST1 or NDST4 or NDST3 or NDST2 or ENSG00000272916

40. MAR07217, EC 5.1.3.17
   heparan sulfate, precursor 10 → heparan sulfate, precursor 11  (Golgi apparatus)
   Genes: GLCE

41. MAR07218, EC 2.8.2.-
   heparan sulfate, precursor 11 + 2 PAPS → 2 H+ + heparan sulfate, precursor 12 + 2 PAP  (Golgi apparatus)
   Genes: HS2ST1

42. MAR07219, EC 2.8.2.-
   heparan sulfate, precursor 12 + 3 PAPS → 3 H+ + heparan sulfate, precursor 13 + 3 PAP  (Golgi apparatus)
   Genes: HS6ST1 or HS6ST2 or HS6ST3

43. MAR07220, EC 2.8.2.23
   heparan sulfate, precursor 13 + PAPS → H+ + heparan sulfate, precursor 14 + PAP  (Golgi apparatus)
   Genes: HS3ST1 or HS3ST4 or HS3ST5

44. MAR07221, EC 2.8.2.23, 2.8.2.29
   heparan sulfate, precursor 14 + PAPS → H+ + heparan sulfate, precursor 15 + PAP  (Golgi apparatus)
   Genes: HS3ST2 or HS3ST4 or HS3ST5

45. MAR07222, EC 2.8.2.23, 2.8.2.30
   heparan sulfate, precursor 15 + PAPS → H+ + heparan sulfate proteoglycan + PAP  (Golgi apparatus)
   Genes: HS3ST1 or HS3ST3B1 or HS3ST3A1 or HS3ST6 or HS3ST4 or HS3ST5

Genes: XYLT2, XYLT1, B4GALT7, B3GALT6, B3GAT1, B3GAT2, B3GAT3, CSGALNACT1, CSGALNACT2, EXTL3, EXTL2, EXT2, EXT1, EXTL1, NDST1, NDST4, NDST3, NDST2, ENSG00000272916, GLCE, HS2ST1, HS6ST1, HS6ST2, HS6ST3, HS3ST1, HS3ST4, HS3ST5, HS3ST2, HS3ST3B1, HS3ST3A1, HS3ST6, CHST12, CHST14, CHST11, CHST13, CHST7, CHPF2, CHPF, CHSY1, CHSY3, DSE, UST, CHST3, CHST15